SRR9275034.asm1 (Gibbons-Lab/2021_microbiome_course_data): Pentose phosphate pathway
Organism: an organism or community that the file does not name
14 reactions and 14 genes.
The model file names no subsystems; reactions are grouped by the subsystem or pathway that their identifiers have in BiGG, VMH, KEGG or MetaCyc, so a group may be only a fragment of its pathway.

reaction | equation | compartment | EC | gene rule | PMID
FBA3: Sedoheptulose 1,7-bisphosphate D-glyceraldehyde-3-phosphate-lyase | Sedoheptulose 1,7-bisphosphate ⇌ Dihydroxyacetone phosphate + D-Erythrose 4-phosphate | cytosol | 4.1.2.13 | k141_0_142 | -
TALA: Transaldolase | Glyceraldehyde 3-phosphate + Sedoheptulose 7-phosphate ⇌ D-Erythrose 4-phosphate + D-Fructose 6-phosphate | cytosol | 2.2.1.2 | k141_16_78 | -
TKT2: Transketolase | D-Erythrose 4-phosphate + D-Xylulose 5-phosphate ⇌ D-Fructose 6-phosphate + Glyceraldehyde 3-phosphate | cytosol | 2.2.1.1 | k141_16_77 | -
TKT1: Transketolase | Alpha-D-Ribose 5-phosphate + D-Xylulose 5-phosphate ⇌ Glyceraldehyde 3-phosphate + Sedoheptulose 7-phosphate | cytosol | 2.2.1.1 | k141_16_77 | -
G6PDH2r: Glucose 6-phosphate dehydrogenase | D-Glucose 6-phosphate + Nicotinamide adenine dinucleotide phosphate ⇌ 6-phospho-D-glucono-1,5-lactone + H+ + Nicotinamide adenine dinucleotide phosphate - reduced | cytosol | 1.1.1.363, 1.1.1.49 | k141_21_25 | -
PGL: 6-phosphogluconolactonase | 6-phospho-D-glucono-1,5-lactone + H2O → 6-Phospho-D-gluconate + H+ | cytosol | 3.1.1.31 | k141_21_27 | -
EDD: 6-phosphogluconate dehydratase | 6-Phospho-D-gluconate → 2-Dehydro-3-deoxy-D-gluconate 6-phosphate + H2O | cytosol | 4.2.1.12 | k141_42_28 or k141_49_88 | -
EDA: 2-dehydro-3-deoxy-phosphogluconate aldolase | 2-Dehydro-3-deoxy-D-gluconate 6-phosphate → Glyceraldehyde 3-phosphate + Pyruvate | cytosol | 4.1.2.14, 4.1.2.55 | - | -
GND: Phosphogluconate dehydrogenase | 6-Phospho-D-gluconate + Nicotinamide adenine dinucleotide phosphate → CO2 + Nicotinamide adenine dinucleotide phosphate - reduced + D-Ribulose 5-phosphate | cytosol | 1.1.1.351, 1.1.1.44 | k141_21_28 or k141_35_47 | -
RPE: Ribulose 5-phosphate 3-epimerase | D-Ribulose 5-phosphate ⇌ D-Xylulose 5-phosphate | cytosol | 5.1.3.1 | k141_20_37 or k141_43_143 | -
PKETX: Phosphoketolase (xylulose-5-phosphate utilizing) | Phosphate + D-Xylulose 5-phosphate → Acetyl phosphate + Glyceraldehyde 3-phosphate + H2O | cytosol | - | k141_43_34 | -
RPI: Ribose-5-phosphate isomerase | Alpha-D-Ribose 5-phosphate ⇌ D-Ribulose 5-phosphate | cytosol | 5.3.1.6 | k141_35_210 | -
G6PI: Glucose 6 phosphate isomerase | D-Glucose 6-phosphate ⇌ Beta D glucose 6 phosphate | cytosol | 5.1.3.15, 5.3.1.9 | k141_35_82 | -
G6PBDH: Beta-D-Glucose-6-phosphate NADP+ 1-oxoreductase | Beta D glucose 6 phosphate + Nicotinamide adenine dinucleotide phosphate → 6-phospho-D-glucono-1,5-lactone + H+ + Nicotinamide adenine dinucleotide phosphate - reduced | cytosol | 1.1.1.363, 1.1.1.49 | k141_21_25 | -

Genes: k141_42_28, k141_49_88, k141_0_142, k141_21_25, k141_35_82, k141_21_28, k141_35_47, k141_21_27, k141_43_34, k141_20_37, k141_43_143, k141_35_210, k141_16_78, k141_16_77